Exchange and demand reactions in Shewanella oneidensis
Subsystem of Shewanella_oneidensis_MR-1_SEED_model (yw595/SEED), a genome-scale metabolic model of Shewanella oneidensis. It holds 94 reactions.

Boundary reactions, extracellular, both ways: DMSO; (CH3)3N; H2; Uridine; Thiamin; Na+_Na; H2S2O3; L-Isoleucine; L-Tyrosine; Thymidine; tungstate; Deoxycytidine; Ca2+; Propionate; H2O; chromate; Deoxyuridine; Manganese(IV) oxide; gly-asp-L; (CH3)3NO; Fumarate; Myristic acid; L-Lactate; Sulfate; Succinate; D-Alanine; Cytidine; L-Glutamate; Uracil; L-Aspartate; Acetate; Ornithine; L-Valine; L-Threonine; Phosphate; Nitrite; 2-Oxoglutarate; NH3; L-Tryptophan; Glycerate; L-Lysine; L-Alanine; Fe2+; Mn2+; Ni2+; Mg_Mg; PeptidoglycansubunitofEscherichiacoli; L-Serine; H+; H2S; Arsenite; L-Cysteine; Methyl sulfide; Co2+; L-Leucine; Deoxyadenosine; Uranyl; Nicotinamide ribonucleotide; Peptidoglycan subunit crosslinked; O2; Palmitate; Cu2+; Glycine; D-Lactate; H2O2; L-Arginine; indol; Molybdate; Formamide; CO2; Cbl; Hg2+; Sulfite; K+; Cr(OH)3; Ethanol; Glycolate; GSH; Uranium dioxide; Cl-; Adenosine; gly-glu-L; Tetrathionate; Co3+; L-Malate; Formate; Pyruvate; fe3; N-Acetyl-D-glucosamine; Nitrate; Putrescine; Inosine; L-Glutamine.

Boundary reactions, cytosol, both ways: Biomass.